Path2Models BMID000000141802: Glyoxylate and dicarboxylate metabolism
Organism: Yersinia pestis KIM10+
22 reactions and 25 genes.
The model assigns no subsystems; reactions are grouped by the KEGG pathway of their KEGG reaction, so a group may be only a fragment of its pathway. Arrows are two-way because the pipeline did not curate directions.

- H2O + cis-aconitate(3-) <=> isocitrate(3-) in the intracellular. isocitrate hydro-lyase (cis-aconitate-forming) (EC 4.2.1.3), encoded by y0771 or y2063.
- isocitrate(3-) <=> succinate(2-) + glyoxylate in the intracellular. isocitrate glyoxylate-lyase (succinate-forming) (EC 4.1.3.1), encoded by y0016.
- H2O + acetyl-CoA(4-) + glyoxylate <=> H(+) + CoA + (S)-malate in the intracellular. acetyl-CoA:glyoxylate C-acetyltransferase (thioester-hydrolysing, carboxymethyl-forming) (EC 2.3.3.9, 4.1.3.2), encoded by y0015.
- H(+) + NADH(2-) + oxaloacetate <=> NAD(+) + (S)-malate in the intracellular. (S)-malate:NAD+ oxidoreductase (EC 1.1.1.299, 1.1.1.37, 1.1.1.38), encoded by y0668.
- H(+) + NADH(2-) + 3-hydroxypyruvate <=> D-glycerate + NAD(+) in the intracellular. D-Glycerate:NAD+ 2-oxidoreductase (EC 1.1.1.26, 1.1.1.29, 1.1.1.79, 1.1.1.81), encoded by y1651.
- H(+) + 3-phospho-D-glycerate + ADP <=> D-glycerate + ATP in the intracellular. ATP:(R)-glycerate 3-phosphotransferase (EC 2.7.1.31), encoded by y3849.
- H(+) + 3-hydroxypyruvate + NADPH <=> D-glycerate + NADP(+) in the intracellular. D-Glycerate:NADP+ 2-oxidoreductase (EC 1.1.1.79, 1.1.1.81, 1.1.1.92), encoded by y1651.
- formate + NAD(+) <=> NADH(2-) + CO(2) in the intracellular. Formate:NAD+ oxidoreductase (EC 1.2.1.2), encoded by y0601 or y4076 or y4077.
- glycine + (6S)-5,6,7,8-tetrahydrofolate + NAD(+) <=> NADH(2-) + CO(2) + NH4(+) + (6R)-5,10-methylenetetrahydrofolate in the intracellular. glycine synthase (EC 1.4.4.2, 1.8.1.4, 2.1.2.10), encoded by y3293 or y3294.
- (6R)-5,10-methylenetetrahydrofolate + H2O + glycine <=> L-serine + (6S)-5,6,7,8-tetrahydrofolate in the intracellular. 5,10-Methylenetetrahydrofolate:glycine hydroxymethyltransferase (EC 2.1.2.1), encoded by y1322 or y3294.
- L-serine + glyoxylate <=> glycine + 3-hydroxypyruvate in the intracellular. L-Serine:glyoxylate aminotransferase (EC 2.6.1.45), encoded by y1322.
- 3-hydroxypyruvate <=> 2-hydroxy-3-oxopropanoate in the intracellular. hydroxypyruvate aldose-ketose-isomerase (EC 5.3.1.22), encoded by y2949.
- H2O + 10-formyltetrahydrofolate(2-) <=> H(+) + formate + (6S)-5,6,7,8-tetrahydrofolate in the intracellular. 10-Formyltetrahydrofolate amidohydrolase (EC 3.5.1.10), encoded by y2150.
- H(+) + NADH(2-) + 2-hydroxy-3-oxosuccinate(2-) <=> (2R,3S)-tartrate + NAD(+) in the intracellular. meso-tartrate:NAD+ oxidoreductase (EC 1.1.1.93, 1.3.1.7), encoded by y1692.
- H(+) + NADH(2-) + 2-hydroxy-3-oxosuccinate(2-) <=> NAD(+) + L-tartrate in the intracellular. R06180 (EC 1.1.1.93), encoded by y1692.
- H(+) + L-glutamine zwitterion + ADP + phosphate <=> NH4(+) + ATP + L-glutamate in the intracellular. L-Glutamate:ammonia ligase (ADP-forming) (EC 6.3.1.2), encoded by y3804 or y2372 or y3336.
- pyruvate + glyoxylate <=> 4-hydroxy-2-oxoglutarate(2-) in the intracellular. 4-hydroxy-2-oxoglutarate glyoxylate-lyase (pyruvate-forming) (EC 4.1.1.3, 4.1.2.14, 4.1.3.16), encoded by y2243.
- H2O + cis-aconitate(3-) <=> citrate in the intracellular. citrate hydro-lyase (cis-aconitate-forming) (EC 4.2.1.3, 4.2.1.4), encoded by y0771 or y2063.
- H2O + acetyl-CoA(4-) + oxaloacetate <=> H(+) + CoA + citrate in the intracellular. acetyl-CoA:oxaloacetate C-acetyltransferase (thioester-hydrolysing) (EC 2.3.3.1, 2.3.3.3, 4.1.3.7), encoded by y3072 or y2383.
- H2O + 2-phosphonatoglycolate(3-) <=> glycolate + phosphate in the intracellular. 2-Phosphoglycolate phosphohydrolase (EC 3.1.3.18), encoded by y3939.
- 2 H(+) + 3-phospho-D-glycerate + 2-phosphonatoglycolate(3-) <=> D-ribulose 1,5-bisphosphate(4-) + dioxygen in the intracellular. D-Ribulose 1,5-bisphosphate oxygenase (EC 4.1.1.-, 4.1.1.39), encoded by y0443.
- 2 H2O + dioxygen <=> 2 hydrogen peroxide in the intracellular. hydrogen-peroxide:hydrogen-peroxide oxidoreductase (EC 1.11.1.21, 1.11.1.6), encoded by y2981.